One subsystem of Model Exported from COBRA Toolbox (emilpaulitz/PCM), a genome-scale metabolic model of an organism or community that the file does not name: 20 reactions and 19 genes.

1. 1-deoxy-D-xylulose-5-phosphate_isomeroreductase, EC 1.1.1.267
   NADP+ + 2-C-Methyl-D-erythritol_4-phosphate <=> NADPH + H+, proton + 1-Deoxy-D-xylulose_5-phosphate  (chloroplast)
   Genes: ATTsu_0_5G61490

2. geranylgeranyl reductase, EC 1.3.1.83
   3 NADPH + 3 H+, proton + Geranylgeranyl_diphosphate => 3 NADP+ + [PR010401] Phytyl_diphosphate  (chloroplast)
   Genes: ATTsu_0_1G66980

3. isopentenyl-diphosphate:ferredoxin oxidoreductase, EC 1.17.7.4
   2 H+, proton + 2 Reduced ferredoxin + [PR0101] 1-Hydroxy-2-methyl-2-butenyl_4-diphosphate => H2O, water + [PR0101] Isopentenyl_diphosphate + 2 Oxidized ferredoxin  (chloroplast)
   Genes: ATTsu_0_4G41680

4. isopentenyl-diphosphate Delta3-Delta2-isomerase, EC 5.3.3.2
   [PR0101] Isopentenyl_diphosphate <=> Dimethylallyl_diphosphate  (chloroplast)
   Genes: ATTsu_0_3G11880 or ATTsu_0_5G24200

5. dimethylallyltranstransferase_d0, EC 2.5.1.1
   [PR0101] Isopentenyl_diphosphate + Dimethylallyl_diphosphate => Diphosphate, Pyrophosphate + Geranyl_diphosphate  (chloroplast)

6. 2-C-methyl-D-erythritol 4-phosphate cytidylyltransferase, EC 2.7.7.60
   Cytidine triphosphate + H+, proton + 2-C-Methyl-D-erythritol_4-phosphate <=> Diphosphate, Pyrophosphate + 4-Cytidine_5-diphospho-2-C-methyl-D-erythritol  (chloroplast)
   Genes: ATTsu_0_2G11400

7. geranylgeranyl pyrophosphate synthetase d0, EC 2.5.1.29
   [PR0101] Isopentenyl_diphosphate + [PR010301] trans_trans-Farnesyl_diphosphate <=> Diphosphate, Pyrophosphate + Geranylgeranyl_diphosphate  (chloroplast)
   Genes: ATTsu_0_2G18590 or ATTsu_0_3G23620 or ATTsu_0_3G23650 or ATTsu_0_3G23670 or ATTsu_0_3G38330 or ATTsu_0_3G39100 or ATTsu_0_4G44060 or At1g17050 or At1g78510 or (ATTsu_0_2G18590 and ATTsu_0_4G45680) or (ATTsu_0_4G44060 and ATTsu_0_4G45680)

8. geranylgeranyl-diphosphate:isopentenyl-diphosphate transtransferase, EC 2.5.1.81
   3 H+, proton + [PR0101] Isopentenyl_diphosphate + Geranylgeranyl_diphosphate => Diphosphate, Pyrophosphate + all-trans-Pentaprenyl diphosphate  (chloroplast)
   Note: Imported from aragem model, gpr from Uniprot

9. geranylgeranyl-diphosphate:isopentenyl-diphosphate transferase (adding 2 isopentenyl units), EC 2.5.1.82
   3 H+, proton + 2 [PR0101] Isopentenyl_diphosphate + Geranylgeranyl_diphosphate => 2 Diphosphate, Pyrophosphate + all-trans-Hexaprenyl diphosphate  (chloroplast)
   Note: Evidence and GPR from Uniprot or BRENDA

10. CDP-ME_kinase, EC 2.7.1.148
   Adenosine 5-triphosphate + 4-Cytidine_5-diphospho-2-C-methyl-D-erythritol => Adenosine 5-diphosphate + H+, proton + 2-Phospho-4-cytidine_5-diphospho-2-C-methyl-D-erythritol  (chloroplast)
   Genes: ATTsu_0_2G26330

11. dimethylallyl diphosphate:ferredoxin oxidoreductase, EC 1.17.7.4
   2 H+, proton + 2 Reduced ferredoxin + [PR0101] 1-Hydroxy-2-methyl-2-butenyl_4-diphosphate => H2O, water + 2 Oxidized ferredoxin + Dimethylallyl_diphosphate  (chloroplast)
   Genes: ATTsu_0_4G41680

12. dimethylallyl-diphosphate diphosphate-lyase (isoprene-forming), EC 4.2.3.27
   Dimethylallyl_diphosphate => Diphosphate, Pyrophosphate + Isoprene  (chloroplast)
   Note: Evidence and GPR from Uniprot or BRENDA

13. 1-deoxy-D-xylulose-5-phosphate_synthase, EC 2.2.1.7
   Pyruvate + H+, proton + Glyceraldehyde 3-phosphate => CO2, carbon dioxide + 1-Deoxy-D-xylulose_5-phosphate  (chloroplast)
   Genes: ATTsu_0_4G23040

14. (E)-4-hydroxy-3-methylbut-2-enyl-diphosphate synthase, EC 1.17.7.1
   H+, proton + 2 Reduced ferredoxin + 2-C-Methyl-D-erythritol 2 4-cyclodiphosphate => H2O, water + 2 Oxidized ferredoxin + [PR0101] 1-Hydroxy-2-methyl-2-butenyl_4-diphosphate  (chloroplast)

15. geranyl-diphosphate:isopentenyl-diphosphate transtransferase (adding 7 isopentenyl units), EC 2.5.1.84
   3 H+, proton + 7 [PR0101] Isopentenyl_diphosphate + Geranyl_diphosphate => 7 Diphosphate, Pyrophosphate + all-trans-Nonaprenyl diphosphate  (chloroplast)
   Note: Imported from aragem model, gpr from Uniprot

16. (2E,6E)-farnesyl-diphosphate:isopentenyl-diphosphate farnesyltranstransferase (adding 3 isopentenyl units), EC 2.5.1.83
   3 H+, proton + 3 [PR0101] Isopentenyl_diphosphate + [PR010301] trans_trans-Farnesyl_diphosphate => 3 Diphosphate, Pyrophosphate + all-trans-Hexaprenyl diphosphate  (chloroplast)
   Note: Evidence and GPR from Uniprot or BRENDA

17. (2E,6E)-farnesyl-diphosphate:isopentenyl-diphosphate farnesyltranstransferase (adding 4 isopentenyl units), EC 2.5.1.30
   3 H+, proton + 4 [PR0101] Isopentenyl_diphosphate + [PR010301] trans_trans-Farnesyl_diphosphate => 4 Diphosphate, Pyrophosphate + all-trans-Heptaprenyl diphosphate  (chloroplast)
   Note: Evidence and GPR from Uniprot or BRENDA

18. (2E,6E)-farnesyl-diphosphate:isopentenyl-diphosphate farnesyltranstransferase (adding 5 isopentenyl units), EC 2.5.1.90
   3 H+, proton + 5 [PR0101] Isopentenyl_diphosphate + [PR010301] trans_trans-Farnesyl_diphosphate => 5 Diphosphate, Pyrophosphate + all-trans-Octaprenyl diphosphate  (chloroplast)
   Note: Evidence and GPR from Uniprot or BRENDA

19. 2-Phospho-4-(cytidine 5'-diphospho)-2-C-methyl-D-erythritol CMP-lyase (cyclizing), EC 4.6.1.12
   2-Phospho-4-cytidine_5-diphospho-2-C-methyl-D-erythritol => Cytidine 5-monophosphate + 2-C-Methyl-D-erythritol 2 4-cyclodiphosphate  (chloroplast)
   Genes: ATTsu_0_1G56940

20. (2E,6E)-farnesyl diphosphate synthase, EC 2.5.1.10
   [PR0101] Isopentenyl_diphosphate + Geranyl_diphosphate => Diphosphate, Pyrophosphate + [PR010301] trans_trans-Farnesyl_diphosphate  (chloroplast)
   Genes: ATTsu_0_3G23620 or ATTsu_0_3G23650 or ATTsu_0_3G23670 or ATTsu_0_3G38330 or ATTsu_0_3G39100 or (ATTsu_0_2G18590 and ATTsu_0_4G45680) or (ATTsu_0_4G44060 and ATTsu_0_4G45680)

Genes: ATTsu_0_3G11880, ATTsu_0_5G24200, ATTsu_0_1G66980, ATTsu_0_1G56940, ATTsu_0_4G41680, ATTsu_0_4G23040, ATTsu_0_5G61490, ATTsu_0_2G11400, ATTsu_0_2G26330, ATTsu_0_3G23620, ATTsu_0_3G23650, ATTsu_0_3G23670, ATTsu_0_3G38330, ATTsu_0_3G39100, ATTsu_0_2G18590, ATTsu_0_4G45680, ATTsu_0_4G44060, At1g17050, At1g78510

Subsystem: terpenoid backbone biosynthesis